515619.6 (emmamglass/PATHGENN), a genome-scale metabolic model of Agathobacter rectalis ATCC 33656: subsystems with one or two reactions
The model file names no subsystems; reactions are grouped by the subsystem or pathway that their identifiers have in BiGG, VMH, KEGG or MetaCyc, so a group may be only a fragment of its pathway.
The model names genes by KEGG entries, such as ere:EUBREC_0318. These are probably homologs, not this organism's own genes.

superpathway of seleno-compound metabolism
1. O3-Acetyl-L-serine acetate-lyase (adding hydrogen sulfide), EC 2.5.1.47
   Selenide + O-Acetyl-L-serine <=> Selenocysteine + Acetate  (cytosol)
   Genes: ere:EUBREC_0318 or pfla:Pflav_073950 or ere:EUBREC_2477

Cyanoamino acid metabolism
1. (R)-Prunasin beta-D-glucohydrolase, EC 3.2.1.118
   H2O + (R)-Prunasin <=> Mandelonitrile + ALPHA-D-GLUCOSE  (cytosol)
   Genes: ere:EUBREC_1044 or noa:BKM31_32915 or ere:EUBREC_2879 or ere:EUBREC_2820 or now:GBF35_11770 or pms:KNP414_03467
2. amygdalin beta-glucosidase, EC 3.2.1.117
   (R)-Prunasin + ALPHA-D-GLUCOSE <=> (R)-Amygdalin + H2O  (cytosol)
   Genes: ere:EUBREC_1044 or noa:BKM31_32915 or ere:EUBREC_2879 or ere:EUBREC_2820 or now:GBF35_11770 or pms:KNP414_03467

Phenylpropanoid biosynthesis
1. Beta-D-Glucosyl-2-Coumarinate Glucohydrolase, EC 3.2.1.21
   beta-D-Glucosyl-2-coumarinate + H2O <=> beta-D-Glucose + 2-Coumarinate  (cytosol)
   Genes: ere:EUBREC_1044 or noa:BKM31_32915 or ere:EUBREC_2879 or ere:EUBREC_2820 or now:GBF35_11770 or pms:KNP414_03467
2. S-Adenosyl-L-Methionine:Caffeoyl-Coa 3-O-Methyltransferase, EC 2.1.1.104
   5-Hydroxyferuloyl-CoA + S-Adenosyl-L-methionine <=> Sinapoyl-CoA + S-Adenosyl-homocysteine + H+  (cytosol)
   Genes: bce:BC4378

Aminoacyl-tRNA biosynthesis
1. Glu-Trna(Gln):L-Glutamine Amido-Ligase(Adp-Forming), EC 6.3.5.7
   L-Glutamine + Glu-tRNA(Gln) + H2O + ATP <=> L-Glutamate + Gln-tRNA(Gln) + ADP + Phosphate + H+  (cytosol)
   Genes: ert:EUR_22340 or ere:EUBREC_1170 or ere:EUBREC_1168 or ere:EUBREC_1169
2. Asp-tRNA(Asn):L-glutamine amido-ligase (ADP-forming), EC 6.3.5.6
   Asn-tRNA(Asn) + ADP + Phosphate + L-Glutamate + 2 H+ <=> Asp-tRNA(Asn) + H2O + ATP + L-Glutamine  (cytosol)
   Genes: ert:EUR_22340 or ere:EUBREC_1170 or ere:EUBREC_1168 or ere:EUBREC_1169

Chloroalkane and chloroalkene degradation
1. cis-3-Chloro-2-propene-1-ol:NAD+ oxidoreductase, EC 1.1.1.1
   cis-3-Chloro-2-propene-1-ol + NAD <=> cis-3-Chloroallyl aldehyde + NADH + H+  (cytosol)
   Genes: ere:EUBREC_0100 or sgp:SpiGrapes_1472 or rme:Rmet_4943
2. Reduced Ferredoxin:Acetylene Oxidoreductase (Atp-Hydrolysing), EC 1.18.6.1
   Ethyne + H2O + ATP + H+ + Reducedferredoxin <=> Ethylene + ADP + Phosphate + Oxidizedferredoxin  (cytosol)
   Genes: mig:Metig_1419 or metf:CFE53_03355 or chd:Calhy_2145

Naphthalene degradation
1. Alcohol:Nad+ Oxidoreductase, EC 1.1.1.1
   (2-Naphthyl)methanol + NAD <=> 2-Naphthaldehyde + NADH + H+  (cytosol)
   Genes: ere:EUBREC_0100 or sgp:SpiGrapes_1472 or rme:Rmet_4943
2. 1-Hydroxymethylnaphthalene:Nad+ Oxidoreductase, EC 1.1.1.1
   1-Naphthalenemethanol + NAD <=> 1-Naphthaldehyde + NADH + H+  (cytosol)
   Genes: ere:EUBREC_0100 or sgp:SpiGrapes_1472 or rme:Rmet_4943

molybdenum cofactor biosynthesis
1. ATP:molybdopterin adenylyltransferase, EC 2.7.7.75
   Molybdopterin + ATP <=> 5'-O-{[({[(5aR,8R,9aR)-2-amino-4-oxo-6-sulfanyl-7-sulfido-3,5,5a,8,9a,10-hexahydro-4H-pyrano[3,2-g]pteridin-8-yl]methoxy}phosphinato)oxy]phosphinato}adenosine + PPi  (cytosol)
   Genes: ere:EUBREC_3167 or rpne:NCTC8284_03738 or blau:DQQ01_04415
2. Adenylyl-Molybdopterin:Molybdate Molybdate Transferase (Amp-Forming), EC 2.10.1.1
   Molybdate + 5'-O-{[({[(5aR,8R,9aR)-2-amino-4-oxo-6-sulfanyl-7-sulfido-3,5,5a,8,9a,10-hexahydro-4H-pyrano[3,2-g]pteridin-8-yl]methoxy}phosphinato)oxy]phosphinato}adenosine + H+ <=> Mo-molybdopterin + H2O + AMP  (cytosol)
   Genes: aai:AARI_04680 or iva:Isova_2221

Fluorobenzoate degradation
1. 5-fluoromuconolactone lactonohydrolase, EC 3.1.1.45
   5-Fluoromuconolactone + H2O <=> F- + 2 H+ + Maleylacetate  (cytosol)
   Genes: lgl:AO203_08880
2. 4-fluoromuconolactone lactonohydrolase, EC 3.1.1.45
   4-Fluoromuconolactone + H2O <=> 2 H+ + F- + Maleylacetate  (cytosol)
   Genes: lgl:AO203_08880

Toluene degradation
1. Dienelactone Hydrolase, EC 3.1.1.45
   2-Chloro-5-methyl-cis-dienelactone + H2O <=> 2-Chloro-5-methylmaleylacetate + H+  (cytosol)
   Genes: lgl:AO203_08880
2. Dienelactone Hydrolase, EC 3.1.1.45
   3-Chloro-2-methylmaleylacetate + H+ => 3-Chloro-2-methyldienelactone + H2O  (cytosol)
   Genes: lgl:AO203_08880

Butirosin and neomycin biosynthesis
1. FMN reductase, EC 1.5.1.-, 1.5.1.29, 1.5.1.38
   FMN + NADPH + H+ <=> FMNH2 + NADP  (cytosol)
   Genes: bcu:BCAH820_1713

Inositol phosphate metabolism
1. scyllo-inositol:NADP+ oxidoreductase, EC 1.1.1.-, 1.1.1.371
   scyllo-Inositol + NADP <=> NADPH + H+ + 2-Inosose  (cytosol)
   Genes: ere:EUBREC_2883 or ecas:ECBG_02535
2. 2,4,6/3,5-Pentahydroxycyclohexanone hydro-lyase, EC 4.2.1.44
   2-Inosose => DKDI + H2O  (cytosol)
   Genes: tpi:TREPR_0396

Styrene degradation
1. Acrylamidase, EC 3.5.1.4
   Acrylamide + H2O => Acrylate + NH3  (cytosol)
   Genes: lagg:B0E33_10030 or vei:Veis_0353

glycerol degradation V
1. Phosphoenolpyruvate:glycerone phosphotransferase, EC 2.7.1.121
   Glycerone + Phosphoenolpyruvate => Pyruvate + Glycerone-phosphate  (cytosol)
   Genes: cub:BJK06_17685 or arca:HC352_05765 or prot:BTA34_13940

Limonene and pinene degradation
1. 4-isopropenyl-7-methyloxepan-2-one lactonohydrolase, EC 3.1.1.83
   (4S,7R)-4-Isopropenyl-7-methyl-2-oxo-oxepanone + H2O => (3S)-6-Hydroxy-3-isopropenyl-heptanoate + H+  (cytosol)
   Genes: ere:EUBREC_2418 or lmoi:VV02_16325
2. Perillyl-alcohol:NAD+ oxidoreductase, EC 1.1.1.144
   Perillyl alcohol + NAD <=> Perillaldehyde + NADH + H+  (cytosol)
   Genes: ag:AAC25032

Caprolactam degradation
1. epsilon-Caprolactone lactonohydrolase, EC 3.1.1.-, 3.1.1.17
   2-Oxepanone + H2O => 6-Hydroxyhexanoate + H+  (cytosol)
   Genes: ere:EUBREC_2418 or lmoi:VV02_16325

Carbon fixation in photosynthetic organisms
1. Transketolase, Putative, EC 2.2.1.1
   D-fructose-6-phosphate + Glyceraldehyde3-phosphate <=> D-Xylulose5-phosphate + D-Erythrose4-phosphate  (cytosol)
   Genes: ere:EUBREC_2459 or ere:EUBREC_0331 or ere:EUBREC_0332 or ere:EUBREC_2460
2. Sedoheptulose 1,7-Bisphosphate D-Glyceraldehyde-3-Phosphate-Lyase, EC 4.1.2.-, 4.1.2.13
   Glycerone-phosphate + D-Erythrose4-phosphate <=> Sedoheptulose 1,7-bisphosphate  (cytosol)
   Genes: ere:EUBREC_0700 or htl:HPTL_0834

Biosynthesis of unsaturated fatty acids
1. rxn07573, EC 1.1.1.-
   3-Oxostearoyl-CoA + NADPH + H+ <=> 3-Hydroxystearoyl-CoA + NADP  (cytosol)
   Genes: ere:EUBREC_2962 or ere:EUBREC_3145 or rum:CK1_08630

Polyketide sugar unit biosynthesis
1. S-Adenosyl-L-Methionine:Dtdp-3-Amino-3,4,6-Trideoxy-Alpha-D-Glucopyranose 3-N,N-Dimethyltransferase, EC 2.1.1.234
   dTDP-3-amino-3,4,6-trideoxy-alpha-D-glucose + 2 S-Adenosyl-L-methionine => dTDP-alpha-D-desosamine + 2 S-Adenosyl-homocysteine + 2 H+  (cytosol)
   Genes: ag:AAC68678

cyanate degradation
1. Carbonic acid hydro-lyase, EC 4.2.1.1
   H+ + H2CO3 <=> H2O + CO2  (cytosol)
   Genes: asip:AQUSIP_11000

Biosynthesis of ansamycins
1. 1-deoxy-1-imino-D-erythrose 4-phosphate synthase, EC 2.2.1.1
   Aminofructose 6-phosphate + ribose-5-phosphate <=> Iminoerythrose 4-phosphate + Sedoheptulose7-phosphate  (cytosol)
   Genes: ere:EUBREC_2459 or ere:EUBREC_0331 or ere:EUBREC_0332 or ere:EUBREC_2460

Steroid hormone biosynthesis
1. Estrone 3-sulfate sulfohydrolase, EC 3.1.6.1, 3.1.6.2
   Estrone 3-sulfate + H2O => Estrone + Sulfate + H+  (cytosol)
   Genes: vir:X953_15095

Streptomycin biosynthesis
1. Hexokinase, EC 2.7.1.1, 2.7.1.2
   ATP + D-Glucose <=> ADP + H+ + D-glucose-6-phosphate  (cytosol)
   Genes: ere:EUBREC_2932 or myl:C3E77_01360 or ptx:ABW99_20025 or plw:D5F53_09795 or sbr:SY1_10090 or pbh:AAW51_3022

Metabolism of xenobiotics by cytochrome P450
1. 1,2-Dihydronaphthalene-1,2-diol dehydrogenase, EC 1.3.1.20
   1,2-Dihydronaphthalene-1,2-diol + NADP => 1,2-Naphthalenediol + NADPH + H+  (cytosol)
   Genes: ppy:PPE_00921
2. Trichloroethanol:NAD+ oxidoreductase, EC 1.1.1.1
   Chloral hydrate + NADH + H+ <=> Trichloroethanol + H2O + NAD  (cytosol)
   Genes: rme:Rmet_4943

Steroid degradation
1. Androsta-1,4-Diene-3,17-Dione,Nadh:Oxygen Oxidoreductase (9Alpha-Hydroxylating), EC 1.14.13.142
   1,4-Androstadiene-3,17-dione + NADH + O2 + H+ => 9alpha-Hydroxyandrosta-1,4-diene-3,17-dione + H2O + NAD  (cytosol)
   Genes: samy:DB32_002248

lactose degradation II
1. 3-Ketolactose Hydrolase, EC 3.2.1.23
   3-Ketolactose + H2O <=> 3-Keto-beta-D-galactose + beta-D-Glucose  (cytosol)
   Genes: ere:EUBREC_1385 or ere:EUBREC_2020 or ere:EUBREC_2033 or fmg:HYN48_03960 or ere:EUBREC_2034 or lacs:H4075_15315

Biosynthesis of type II polyketide products
1. R09354
   Plicamycin => 4'-keto-mithramycin + 2 H+  (cytosol)
   Genes: ag:CAK50787

C5-Branched dibasic acid metabolism
1. Succinyl-CoA:citramalate CoA-transferase, EC 2.8.3.20, 2.8.3.7
   Succinyl-CoA + Itaconate <=> Succinate + Itaconyl-CoA  (cytosol)
   Genes: rim:ROI_02670

N-Glycan biosynthesis
1. GDPmannose:dolichyl-phosphate O-beta-D-mannosyltransferase, EC 2.4.1.83
   GDP-mannose + Dolichyl phosphate + H+ <=> Dolichyl phosphate D-mannose + GDP  (cytosol)
   Genes: mag:amb1082

fatty acid beta-oxidation II (peroxisome)
1. Acyl-Coa Oxidase, EC 1.3.3.6
   Hexanoyl-CoA + O2 => (2E)-Hexenoyl-CoA + H2O2  (cytosol)
   Genes: fnu:FN1424 or ere:EUBREC_0735

citrate lyase activation
1. Atp:3'-Dephospho-Coa 5-Triphosphoribosyltransferase, EC 2.4.2.52, 2.7.8.25
   ATP + Dephospho-CoA <=> 2'-(5''-triphosphoribosyl)-3'-dephospho-CoA + Adenine  (cytosol)
   Genes: auh:AWM75_07060

Taurine and hypotaurine metabolism
1. Acetyl-Coa:Phosphate Acetyltransferase, EC 2.3.1.8
   Phosphate + Acetyl-CoA <=> CoA + Acetylphosphate  (cytosol)
   Genes: ere:EUBREC_1443
2. Acetate Kinase (Ec:2.7.2.1), EC 2.7.2.15
   ATP + Acetate <=> ADP + Acetylphosphate  (cytosol)
   Genes: ere:EUBREC_1494

acetyl-CoA fermentation to butanoate II
1. (S)-3-Hydroxybutanoyl-CoA:NADP+ oxidoreductase, EC 1.1.1.157, 1.1.1.36
   3-Hydroxybutanoyl-CoA + NADP <=> NADPH + H+ + Acetoacetyl-CoA  (cytosol)
   Genes: ere:EUBREC_0734

Retinol metabolism
1. Retinol Dehydrogenase, EC 1.1.1.1, 1.1.1.105
   Retinol + NAD <=> Retinal + NADH + H+  (cytosol)
   Genes: rme:Rmet_4943

Arachidonic acid metabolism
1. Glutathione: 15-HPETE oxidoreductase, EC 1.11.1.9
   15(S)-HPETE + 2 GSH => Oxidized glutathione + 15(S)-HETE + H2O  (cytosol)
   Genes: apm:HIMB5_00006620
2. Glutathione: 5-HPETE oxidoreductase, EC 1.11.1.9
   5(S)-HPETE + 2 GSH => 5-HETE + H2O + Oxidized glutathione  (cytosol)
   Genes: apm:HIMB5_00006620

Phosphonate and phosphinate metabolism
1. CTP:choline-phosphate cytidylyltransferase, EC 2.7.7.15
   2-Trimethylaminoethylphosphonate + CTP <=> CMP-2-trimethylaminoethylphosphonate + PPi + H+  (cytosol)
   Genes: ere:EUBREC_2650

Biosynthesis of vancomycin group antibiotics
1. rxn04482
   (S)-4-Hydroxymandelate + FMN <=> 4-Hydroxybenzoylformate + FMNH2  (cytosol)
   Genes: fpra:CG447_04040

L-lysine biosynthesis I
1. L-Aspartate-4-Semialdehyde Hydro-Lyase (Adding Pyruvate And Cyclizing), EC 4.2.1.52
   Pyruvate + L-Aspartate4-semialdehyde => Dihydrodipicolinate + 2 H2O + H+  (cytosol)

iron reduction and absorption
1. RXN-9458.ce
   2 Fe2+ [extracellular] => 2 Fe2+ [cytosol]

enterobacterial common antigen biosynthesis
1. Udp-N-Acetyl-D-Glucosamine:Undecaprenyl-Phosphate N-Acetyl-D-Glucosamine Phosphotransferase, EC 2.7.8.33
   UDP-N-acetylglucosamine + Undecaprenylphosphate => Undecaprenyl diphospho N-acetyl-glucosamine + UMP  (cytosol)

poly(ribitol phosphate) wall teichoic acid biosynthesis I (B. subtilis)
1. Udp-N-Acetyl-D-Mannosamine:N-Acetyl-Beta-D-Glucosaminyldiphosphoundecaprenol Beta-1,4-N-Acetylmannosaminyltransferase, EC 2.4.1.187
   Undecaprenyl diphospho N-acetyl-glucosamine + UDP-N-acetyl-D-mannosamine => N-Acetyl-beta-D-mannosaminyl-1,4-N-acetyl-D- glucosaminyldiphosphoundecaprenol + UDP  (cytosol)

rubber biosynthesis
1. Farnesyl Diphosphate:Isopentenyl Diphosphate Farnesyl Cistransferase, EC 2.5.1.-
   Isopentenyldiphosphate + Farnesyldiphosphate => trans,trans,cis-Geranylgeranyl diphosphate + PPi + H+  (cytosol)

4-coumarate degradation (anaerobic)
1. 4-hydroxybenzaldehyde dehydrogenase, EC 1.2.1.-
   p-Hydroxybenzaldehyde + H2O + NAD(P)+ => 2 H+ + 4-Hydroxybenzoate + NADH-P-OR-NOP  (cytosol)

anaerobic aromatic compound degradation (Thauera aromatica)
1. phenol kinase
   Phosphate + Phenol => H2O + Phenylphosphate  (cytosol)

C4 photosynthetic carbon assimilation cycle, NAD-ME type
1. L-aspartate transport via diffusion (extracellular to periplasm)
   L-Aspartate [extracellular] => L-Aspartate [cytosol]
2. L-alanine transport via diffusion (extracellular to periplasm)
   L-Alanine [extracellular] => L-Alanine [cytosol]